One subsystem of Model Exported from COBRA Toolbox (emilpaulitz/PCM), a genome-scale metabolic model of an organism or community that the file does not name: 26 reactions.

1. C00026[c]_EX
   <-> alpha-Ketoglutarate, 2-Oxoglutarate [cytosol] + 5 constraint for import of oxaloacetate wrt carbon balance [chloroplast]

2. C00022[c]_EX
   <-> Pyruvate [cytosol] + 3 constraint for import of oxaloacetate wrt carbon balance [chloroplast]

Boundary reactions, cytosol, both ways: Adenosine 5-triphosphate; Adenosine 5-diphosphate; Orthophosphate; Glucose; Oxaloacetate; Phosphoenolpyruvate; Dihydroxyacetone phosphate; Glyceraldehyde 3-phosphate; Malate; Glycolate; 3-Phosphoglycerate; D-Ribulose 5-phosphate; Maltose; D-Xylulose 5-phosphate; D-glycerate; D-Erythrose 4-phosphate; gamma-L-Glutamyl-L-cysteine; 5,6,7,8-Tetrahydrofolate; Ammonia; Selenate.

Boundary reactions, chloroplast, leaves the system: D-Alanine.

Boundary reactions, chloroplast, both ways: Pseudouridine; Hydrogen cyanide.

Boundary reactions, cytosol, leaves the system: Selenohomocysteine.

Subsystem: exchange